Organism: Pseudomonas aeruginosa
Category: Metabolite Pathway / Metabolic
Propagated by homology from SMP0001223

## Summary
Phospholipids are membrane components in E. coli. The major phospholipids of E. coli are phosphatidylethanolamine, phosphatidylglycerol, and cardiolipin. All phospholipids contain sn-glycerol-3-phosphate esterified with fatty acids at the sn-1 and sn-2 positions. The reaction starts from a glycerone phosphate (dihydroxyacetone phosphate) produced in glycolysis. The glycerone phosphate is transformed into an sn-glycerol 3-phosphate (glycerol 3 phosphate) by NADPH-driven glycerol-3-phosphate dehydrogenase. sn-Glycerol 3-phosphate is transformed to a 1-acyl-sn-glycerol 3-phosphate (lysophosphatidic acid). This can be achieved by an sn-glycerol-3-phosphate acyltransferase that interacts either with a long-chain acyl-CoA or with an acyl-[acp]. The 1-acyl-sn-glycerol 3-phosphate is transformed into a 1,2-diacyl-sn-glycerol 3-phosphate (phosphatidic acid) through a 1-acylglycerol-3-phosphate O-acyltransferase. This compound is then converted into a CPD-diacylglycerol through a CTP phosphatidate cytididyltransferase. CPD-diacylglycerol can be transformed either into an L-1-phosphatidylserine or an L-1-phosphatidylglycerol-phosphate through a phosphatidylserine synthase or a phosphatidylglycerophosphate synthase, respectively. The L-1-phosphatidylserine transforms into L-1-phosphatidylethanolamine through a phosphatidylserine decarboxylase. On the other hand, L-1-phosphatidylglycerol-phosphate gets transformed into an L-1-phosphatidyl-glycerol through a phosphatidylglycerophosphatase. These 2 products combine to produce a cardiolipin and an ethanolamine. The L-1 phosphatidyl-glycerol can also interact with cardiolipin synthase resulting in a glycerol and a cardiolipin.

Pathway: Phospholipid Biosynthesis CL(16:0/14:0/14:0/18:1(9Z)) (SMP0649961)